Galactose metabolism in an organism or community that the file does not name
Subsystem of HOT1A3_carveme_annotations_gapfill_model_SEED_model (wosnat/HOT1A3-model), a genome-scale metabolic model of an organism or community that the file does not name. It holds 6 reactions and 8 genes.
The model file names no subsystems; reactions are grouped by the subsystem or pathway that their identifiers have in BiGG, VMH, KEGG or MetaCyc, so a group may be only a fragment of its pathway.

1. UDPglucose 4-epimerase, EC 5.1.3.2
   UDP-glucose <-> UDP-galactose  (cytosol_0)
   Genes: ACZ81_RS04670 or ACZ81_RS06850 or ACZ81_RS05135

2. UDPglucose:alpha-D-galactose-1-phosphate uridylyltransferase, EC 2.7.7.12
   UDP-glucose + D-Galactose 1-phosphate <-> UDP-galactose + Glucose-1-phosphate  (cytosol_0)
   Genes: ACZ81_RS00970

3. melibiose galactohydrolase, EC 3.2.1.22
   H2O + Melibiose <-> D-Glucose + Galactose  (cytosol_0)
   Genes: ACZ81_RS01000

4. ATP:D-galactose 1-phosphotransferase, EC 2.7.1.6
   ATP + Galactose -> ADP + H+ + D-Galactose 1-phosphate  (cytosol_0)
   Genes: ACZ81_RS00975

5. Raffinose galactohydrolase, EC 3.2.1.22
   H2O + Melitose -> Sucrose + Galactose  (cytosol_0)
   Genes: ACZ81_RS01000

6. sucrose glucohydrolase, EC 3.2.1.10, 3.2.1.20, 3.2.1.48
   H2O + Sucrose -> D-Glucose + D-Fructose  (cytosol_0)
   Genes: ACZ81_RS12660 or ACZ81_RS09865

Genes: ACZ81_RS04670, ACZ81_RS06850, ACZ81_RS05135, ACZ81_RS12660, ACZ81_RS09865, ACZ81_RS01000, ACZ81_RS00975, ACZ81_RS00970